AGORA2 Romboutsia nov ERR1022465: Transport, extracellular (part 1 of 2)
Organism: Romboutsia nov ERR1022465
135 reactions and 113 genes.

- 1,2-Diacyl-sn-glycerol (dioctadecanoyl, n-C18:0) [extracellular space] -> 1,2-Diacyl-sn-glycerol (dioctadecanoyl, n-C18:0) [cytosol]. 1,2 diacylglycerol transport (extracellular to cytoplasm, n-C18:0), no gene assigned.
- Acetaldehyde [extracellular space] <-> Acetaldehyde [cytosol]. Acetaldehyde Reversible Transport, no gene assigned.
- N-acetyl-D-glucosamine [extracellular space] + Phosphoenolpyruvate [cytosol] -> N-acetyl-D-glucosamine 6-phosphate(2-) [cytosol] + Pyruvate [cytosol]. N-Acetyl-D-glucosamine transport via PEP:Pyr PTS (EC 2.7.1.69), encoded by ERR1022465.contigs.RAST.CDS.851 and unknown genes.
- Adenosine [extracellular space] + H+ [extracellular space] <-> Adenosine [cytosol] + H+ [cytosol]. Adenosine Transport Cnt3, encoded by ERR1022465.contigs.RAST.CDS.3041 or ERR1022465.contigs.RAST.CDS.3029.
- Adenosylcobalamin [extracellular space] + ATP [cytosol] + H2O [cytosol] -> Adenosylcobalamin [cytosol] + ADP [cytosol] + H+ [cytosol] + phosphate [cytosol]. Adenosylcobalamin transport via ABC system, encoded by (ERR1022465.contigs.RAST.CDS.2140 or ERR1022465.contigs.RAST.CDS.1237 or ERR1022465.contigs.RAST.CDS.1983) and (ERR1022465.contigs.RAST.CDS.1236 or ERR1022465.contigs.RAST.CDS.2139) and (ERR1022465.contigs.RAST.CDS.2141 or ERR1022465.contigs.RAST.CDS.1238 or ERR1022465.contigs.RAST.CDS.1984).
- L-alanyl-L-aspartate [extracellular space] + ATP [cytosol] + H2O [cytosol] -> ADP [cytosol] + L-alanyl-L-aspartate [cytosol] + H+ [cytosol] + phosphate [cytosol]. L-alanyl-L-aspartate transport via ABC system, encoded by (ERR1022465.contigs.RAST.CDS.1028 or ERR1022465.contigs.RAST.CDS.509) or (ERR1022465.contigs.RAST.CDS.511 or ERR1022465.contigs.RAST.CDS.1030) or (ERR1022465.contigs.RAST.CDS.1029 or ERR1022465.contigs.RAST.CDS.510) or (ERR1022465.contigs.RAST.CDS.1034 or ERR1022465.contigs.RAST.CDS.2691 or ERR1022465.contigs.RAST.CDS.2226 or ERR1022465.contigs.RAST.CDS.1298 or ERR1022465.contigs.RAST.CDS.513 or ERR1022465.contigs.RAST.CDS.1033).
- L-alanyl-L-glutamine [extracellular space] + ATP [cytosol] + H2O [cytosol] -> ADP [cytosol] + L-alanyl-L-glutamine [cytosol] + H+ [cytosol] + phosphate [cytosol]. L-alanyl-L-glutamine transport via ABC system, encoded by (ERR1022465.contigs.RAST.CDS.509 or ERR1022465.contigs.RAST.CDS.1028) or (ERR1022465.contigs.RAST.CDS.511 or ERR1022465.contigs.RAST.CDS.1030) or (ERR1022465.contigs.RAST.CDS.510 or ERR1022465.contigs.RAST.CDS.1029) or (ERR1022465.contigs.RAST.CDS.2691 or ERR1022465.contigs.RAST.CDS.1034 or ERR1022465.contigs.RAST.CDS.1298 or ERR1022465.contigs.RAST.CDS.1033 or ERR1022465.contigs.RAST.CDS.513 or ERR1022465.contigs.RAST.CDS.2226).
- L-alanyl-L-glutamate [extracellular space] + ATP [cytosol] + H2O [cytosol] -> ADP [cytosol] + L-alanyl-L-glutamate [cytosol] + H+ [cytosol] + phosphate [cytosol]. L-alanyl-L-glutamate transport via ABC system, encoded by (ERR1022465.contigs.RAST.CDS.1028 or ERR1022465.contigs.RAST.CDS.509) or (ERR1022465.contigs.RAST.CDS.1030 or ERR1022465.contigs.RAST.CDS.511) or (ERR1022465.contigs.RAST.CDS.1029 or ERR1022465.contigs.RAST.CDS.510) or (ERR1022465.contigs.RAST.CDS.1034 or ERR1022465.contigs.RAST.CDS.2691 or ERR1022465.contigs.RAST.CDS.2226 or ERR1022465.contigs.RAST.CDS.513 or ERR1022465.contigs.RAST.CDS.1033 or ERR1022465.contigs.RAST.CDS.1298).
- L-alanylglycine [extracellular space] + ATP [cytosol] + H2O [cytosol] -> ADP [cytosol] + L-alanylglycine [cytosol] + H+ [cytosol] + phosphate [cytosol]. L-alanylglycine transport via ABC system, encoded by (ERR1022465.contigs.RAST.CDS.1028 or ERR1022465.contigs.RAST.CDS.509) or (ERR1022465.contigs.RAST.CDS.511 or ERR1022465.contigs.RAST.CDS.1030) or (ERR1022465.contigs.RAST.CDS.510 or ERR1022465.contigs.RAST.CDS.1029) or (ERR1022465.contigs.RAST.CDS.2691 or ERR1022465.contigs.RAST.CDS.1034 or ERR1022465.contigs.RAST.CDS.1033 or ERR1022465.contigs.RAST.CDS.513 or ERR1022465.contigs.RAST.CDS.1298 or ERR1022465.contigs.RAST.CDS.2226).
- L-alanyl-L-histidine [extracellular space] + ATP [cytosol] + H2O [cytosol] -> ADP [cytosol] + L-alanyl-L-histidine [cytosol] + H+ [cytosol] + phosphate [cytosol]. L-alanyl-L-histidine transport via ABC system, encoded by (ERR1022465.contigs.RAST.CDS.509 or ERR1022465.contigs.RAST.CDS.1028) or (ERR1022465.contigs.RAST.CDS.1030 or ERR1022465.contigs.RAST.CDS.511) or (ERR1022465.contigs.RAST.CDS.1029 or ERR1022465.contigs.RAST.CDS.510) or (ERR1022465.contigs.RAST.CDS.2226 or ERR1022465.contigs.RAST.CDS.513 or ERR1022465.contigs.RAST.CDS.1033 or ERR1022465.contigs.RAST.CDS.1298 or ERR1022465.contigs.RAST.CDS.1034 or ERR1022465.contigs.RAST.CDS.2691).
- L-alanyl-L-leucine [extracellular space] + ATP [cytosol] + H2O [cytosol] -> ADP [cytosol] + L-alanyl-L-leucine [cytosol] + H+ [cytosol] + phosphate [cytosol]. L-alanyl-L-leucine transport via ABC system, encoded by (ERR1022465.contigs.RAST.CDS.509 or ERR1022465.contigs.RAST.CDS.1028) or (ERR1022465.contigs.RAST.CDS.511 or ERR1022465.contigs.RAST.CDS.1030) or (ERR1022465.contigs.RAST.CDS.510 or ERR1022465.contigs.RAST.CDS.1029) or (ERR1022465.contigs.RAST.CDS.2226 or ERR1022465.contigs.RAST.CDS.1033 or ERR1022465.contigs.RAST.CDS.513 or ERR1022465.contigs.RAST.CDS.1298 or ERR1022465.contigs.RAST.CDS.1034 or ERR1022465.contigs.RAST.CDS.2691).
- L-alanyl-L-threonine [extracellular space] + ATP [cytosol] + H2O [cytosol] -> ADP [cytosol] + L-alanyl-L-threonine [cytosol] + H+ [cytosol] + phosphate [cytosol]. L-alanyl-L-threonine transport via ABC system, encoded by (ERR1022465.contigs.RAST.CDS.509 or ERR1022465.contigs.RAST.CDS.1028) or (ERR1022465.contigs.RAST.CDS.511 or ERR1022465.contigs.RAST.CDS.1030) or (ERR1022465.contigs.RAST.CDS.510 or ERR1022465.contigs.RAST.CDS.1029) or (ERR1022465.contigs.RAST.CDS.1034 or ERR1022465.contigs.RAST.CDS.2691 or ERR1022465.contigs.RAST.CDS.2226 or ERR1022465.contigs.RAST.CDS.1298 or ERR1022465.contigs.RAST.CDS.513 or ERR1022465.contigs.RAST.CDS.1033).
- L-alanine [extracellular space] + H+ [extracellular space] <-> L-alanine [cytosol] + H+ [cytosol]. L-Alanine Reversible Transport via Proton Symport, encoded by ERR1022465.contigs.RAST.CDS.2571.
- Arbutin [extracellular space] + Phosphoenolpyruvate [cytosol] -> Arbutin 6-phosphate [cytosol] + Pyruvate [cytosol]. arbutin transport via PEP:Pyr PTS, encoded by unknown gene and ERR1022465.contigs.RAST.CDS.851 and unknown genes.
- L-arabinose [extracellular space] + ATP [cytosol] + H2O [cytosol] -> ADP [cytosol] + L-arabinose [cytosol] + H+ [cytosol] + phosphate [cytosol]. L-arabinose transport via ABC system (EC 3.6.3.17), encoded by ERR1022465.contigs.RAST.CDS.1568.
- L-arginine [extracellular space] + H+ [extracellular space] -> L-arginine [cytosol] + H+ [cytosol]. L arginine transport in via proton symport, no gene assigned.
- L-arginine [extracellular space] + Ornithine [cytosol] <-> L-arginine [cytosol] + Ornithine [extracellular space]. Y+Lat2 Utilized Transport, encoded by ERR1022465.contigs.RAST.CDS.3002 or ERR1022465.contigs.RAST.CDS.550 or ERR1022465.contigs.RAST.CDS.1168 or ERR1022465.contigs.RAST.CDS.2760.
- Arsenobetaine [extracellular space] + H+ [extracellular space] <-> Arsenobetaine [cytosol] + H+ [cytosol]. arsenobetaine transport in via proton symport, encoded by ERR1022465.contigs.RAST.CDS.2441.
- arsenite [extracellular space] <-> arsenite [cytosol]. arsenite transport via diffusion, encoded by ERR1022465.contigs.RAST.CDS.3147.
- arsenate [extracellular space] <-> arsenate [cytosol]. Arsenate transport via permease, encoded by ERR1022465.contigs.RAST.CDS.3147.
- (R)-3-hydroxybutyrate [extracellular space] <-> (R)-3-hydroxybutyrate [cytosol]. Transport of (R)-3-hydroxybutanoate [extraorganism-cytosol](passive), encoded by ERR1022465.contigs.RAST.CDS.1668.
- ATP [cytosol] + Biotin [extracellular space] + H2O [cytosol] -> ADP [cytosol] + Biotin [cytosol] + H+ [cytosol] + phosphate [cytosol]. Biotin transport via ABC system, encoded by ERR1022465.contigs.RAST.CDS.542.
- ATP [cytosol] + butanesulfonate [extracellular space] + H2O [cytosol] -> ADP [cytosol] + butanesulfonate [cytosol] + H+ [cytosol] + phosphate [cytosol]. butanesulfonate transport via ABC system, encoded by unknown gene and ERR1022465.contigs.RAST.CDS.228 and unknown gene.
- calcium(2+) [extracellular space] + H+ [cytosol] -> calcium(2+) [cytosol] + H+ [extracellular space]. Calcium transport via proton antiport, irreversible, encoded by ERR1022465.contigs.RAST.CDS.1336.
- ATP [cytosol] + Cob(I)alamin [extracellular space] + H2O [cytosol] -> ADP [cytosol] + Cob(I)alamin [cytosol] + H+ [cytosol] + phosphate [cytosol]. Cob(1)alamin transport via ABC system (EC 3.6.3.33), encoded by (ERR1022465.contigs.RAST.CDS.2140 or ERR1022465.contigs.RAST.CDS.1983 or ERR1022465.contigs.RAST.CDS.1237) and unknown gene and (ERR1022465.contigs.RAST.CDS.1238 or ERR1022465.contigs.RAST.CDS.2141 or ERR1022465.contigs.RAST.CDS.1984) and (ERR1022465.contigs.RAST.CDS.1236 or ERR1022465.contigs.RAST.CDS.2139).
- ATP [cytosol] + Cob(II)alamin [extracellular space] + H2O [cytosol] -> ADP [cytosol] + Cob(II)alamin [cytosol] + H+ [cytosol] + phosphate [cytosol]. Cob(II)alamin transport via ABC system, encoded by (ERR1022465.contigs.RAST.CDS.1236 or ERR1022465.contigs.RAST.CDS.2139) and (ERR1022465.contigs.RAST.CDS.1984 or ERR1022465.contigs.RAST.CDS.1238 or ERR1022465.contigs.RAST.CDS.2141) and (ERR1022465.contigs.RAST.CDS.1237 or ERR1022465.contigs.RAST.CDS.1983 or ERR1022465.contigs.RAST.CDS.2140).
- ATP [cytosol] + Cadmium [cytosol] + H2O [cytosol] -> ADP [cytosol] + Cadmium [extracellular space] + H+ [cytosol] + phosphate [cytosol]. cadmium transport out via ABC system (EC 3.6.3.3, 3.6.3.46), encoded by ERR1022465.contigs.RAST.CDS.2780 or ERR1022465.contigs.RAST.CDS.2168 or ERR1022465.contigs.RAST.CDS.678.
- cellobiose [extracellular space] + Phosphoenolpyruvate [cytosol] -> 6-Phospho-beta-D-glucosyl-(1,4)-D-glucose [cytosol] + Pyruvate [cytosol]. cellobiose transport via PEPPyr PTS, encoded by ((ERR1022465.contigs.RAST.CDS.2202 or ERR1022465.contigs.RAST.CDS.2204) and (ERR1022465.contigs.RAST.CDS.2206 or ERR1022465.contigs.RAST.CDS.1538 or ERR1022465.contigs.RAST.CDS.1537 or ERR1022465.contigs.RAST.CDS.1539 or ERR1022465.contigs.RAST.CDS.1536 or ERR1022465.contigs.RAST.CDS.1540)) or ERR1022465.contigs.RAST.CDS.2205.
- ATP [cytosol] + L-cysteinylglycine [extracellular space] + H2O [cytosol] -> ADP [cytosol] + L-cysteinylglycine [cytosol] + H+ [cytosol] + phosphate [cytosol]. L-cysteinylglycine transport via ABC system, encoded by (ERR1022465.contigs.RAST.CDS.509 or ERR1022465.contigs.RAST.CDS.1028) or (ERR1022465.contigs.RAST.CDS.511 or ERR1022465.contigs.RAST.CDS.1030) or (ERR1022465.contigs.RAST.CDS.510 or ERR1022465.contigs.RAST.CDS.1029) or (ERR1022465.contigs.RAST.CDS.2691 or ERR1022465.contigs.RAST.CDS.1034 or ERR1022465.contigs.RAST.CDS.513 or ERR1022465.contigs.RAST.CDS.1033 or ERR1022465.contigs.RAST.CDS.1298 or ERR1022465.contigs.RAST.CDS.2226).
- CO2 [extracellular space] <-> CO2 [cytosol]. CO2 Transporter via Diffusion, no gene assigned.
- Co2+ [cytosol] <-> Co2+ [extracellular space]. cobalt transport in/out via permease (no H+), encoded by ERR1022465.contigs.RAST.CDS.2968.
- chromate [cytosol] + H+ [extracellular space] <-> chromate [extracellular space] + H+ [cytosol]. chromate transport out via proton antiport, encoded by ERR1022465.contigs.RAST.CDS.1061 or ERR1022465.contigs.RAST.CDS.1062.
- Cytidine [extracellular space] + H+ [extracellular space] <-> Cytidine [cytosol] + H+ [cytosol]. Cytidine Transport in via Proton Symport, Reversible, encoded by ERR1022465.contigs.RAST.CDS.3041 or ERR1022465.contigs.RAST.CDS.3029.
- 2-deoxyadenosine [extracellular space] + H+ [extracellular space] <-> 2-deoxyadenosine [cytosol] + H+ [cytosol]. deoxyadenosine transport in via proton symport reversible, encoded by (ERR1022465.contigs.RAST.CDS.3029 or ERR1022465.contigs.RAST.CDS.3041) and unknown gene.
- D-alanine [extracellular space] + H+ [extracellular space] <-> D-alanine [cytosol] + H+ [cytosol]. D-Alanine Transport via Proton Symport, encoded by ERR1022465.contigs.RAST.CDS.2571.
- meso-2,6-Diaminoheptanedioate [extracellular space] + ATP [cytosol] + H2O [cytosol] -> meso-2,6-Diaminoheptanedioate [cytosol] + ADP [cytosol] + H+ [cytosol] + phosphate [cytosol]. M-diaminopimelic acid ABC transport, no gene assigned.
- Deoxycytidine [extracellular space] + H+ [extracellular space] <-> Deoxycytidine [cytosol] + H+ [cytosol]. deoxycytidine transport in via proton symport reversible, encoded by ERR1022465.contigs.RAST.CDS.3041 or ERR1022465.contigs.RAST.CDS.3029.
- Deoxyguanosine [extracellular space] + H+ [extracellular space] -> Deoxyguanosine [cytosol] + H+ [cytosol]. deoxyguanosine transport in via proton symport, encoded by ERR1022465.contigs.RAST.CDS.3029 or ERR1022465.contigs.RAST.CDS.3041.
- Deoxyinosine [extracellular space] + H+ [extracellular space] -> Deoxyinosine [cytosol] + H+ [cytosol]. deoxyinosine transport in via proton symport, encoded by ERR1022465.contigs.RAST.CDS.3029 or ERR1022465.contigs.RAST.CDS.3041.
- ATP [cytosol] + 2-deoxy-D-ribose [extracellular space] + H2O [cytosol] -> ADP [cytosol] + 2-deoxy-D-ribose [cytosol] + H+ [cytosol] + phosphate [cytosol]. Deoxyribose transport via ABC system, encoded by ERR1022465.contigs.RAST.CDS.2830 and ERR1022465.contigs.RAST.CDS.2829 and ERR1022465.contigs.RAST.CDS.2827 and (ERR1022465.contigs.RAST.CDS.2119 or ERR1022465.contigs.RAST.CDS.2828).
- Deoxyuridine [extracellular space] + H+ [extracellular space] -> Deoxyuridine [cytosol] + H+ [cytosol]. deoxyuridine transport in via proton symport, encoded by ERR1022465.contigs.RAST.CDS.3029 or ERR1022465.contigs.RAST.CDS.3041.
- ATP [cytosol] + ethanesulfonate [extracellular space] + H2O [cytosol] -> ADP [cytosol] + ethanesulfonate [cytosol] + H+ [cytosol] + phosphate [cytosol]. ethanesulfonate transport via ABC system, encoded by unknown genes and ERR1022465.contigs.RAST.CDS.228.
- Ethanol [extracellular space] + H+ [extracellular space] <-> Ethanol [cytosol] + H+ [cytosol]. ethanol reversible transport via proton symport, no gene assigned.
- ATP [cytosol] + Fe2+ [extracellular space] + H2O [cytosol] -> ADP [cytosol] + Fe2+ [cytosol] + H+ [cytosol] + phosphate [cytosol]. iron (II) transport via ABC system, encoded by ERR1022465.contigs.RAST.CDS.1079 or ERR1022465.contigs.RAST.CDS.534 or ERR1022465.contigs.RAST.CDS.2261.
- ATP [cytosol] + Fe3+ [extracellular space] + H2O [cytosol] -> ADP [cytosol] + Fe3+ [cytosol] + H+ [cytosol] + phosphate [cytosol]. iron (III) transport via ABC system (EC 3.6.3.30), no gene assigned.
- ATP [cytosol] + Ferrichrome [extracellular space] + H2O [cytosol] -> ADP [cytosol] + Ferrichrome [cytosol] + H+ [cytosol] + phosphate [cytosol]. Ferrichrome transport via ABC module, encoded by ERR1022465.contigs.RAST.CDS.1531 and unknown gene and ERR1022465.contigs.RAST.CDS.1533.
- Formate [extracellular space] + H+ [extracellular space] <-> Formate [cytosol] + H+ [cytosol]. formate transport in via proton symport, encoded by ERR1022465.contigs.RAST.CDS.1042 or ERR1022465.contigs.RAST.CDS.1041.
- D-Fructose [extracellular space] + Phosphoenolpyruvate [cytosol] -> D-Fructose 1-phosphate [cytosol] + Pyruvate [cytosol]. D-fructose transport via PEP:Pyr PTS, encoded by unknown gene and ERR1022465.contigs.RAST.CDS.2421 and ERR1022465.contigs.RAST.CDS.2421 and ERR1022465.contigs.RAST.CDS.2421 and ERR1022465.contigs.RAST.CDS.851.
- Fumarate [extracellular space] + H+ [extracellular space] <-> Fumarate [cytosol] + H+ [cytosol]. fumarate reversible transport via symport, encoded by ERR1022465.contigs.RAST.CDS.2739.
- galactitol [extracellular space] + Phosphoenolpyruvate [cytosol] -> Galactitol 1-phosphate [cytosol] + Pyruvate [cytosol]. Galactitol transport via PEP:Pyr PTS, encoded by unknown genes and ERR1022465.contigs.RAST.CDS.851.
- D-Glucosamine [extracellular space] + Phosphoenolpyruvate [cytosol] -> D-Glucosamine 6-phosphate [cytosol] + Pyruvate [cytosol]. D-glucosamine transport via PEP:Pyr PTS, encoded by unknown gene and ERR1022465.contigs.RAST.CDS.851.
- glycolaldehyde [extracellular space] <-> glycolaldehyde [cytosol]. Glycoaldehydye reversible transport, no gene assigned.
- ATP [cytosol] + D-glucose [extracellular space] + H2O [cytosol] -> ADP [cytosol] + D-glucose [cytosol] + H+ [cytosol] + phosphate [cytosol]. D-glucose transport via ABC system (EC 3.6.3.17), encoded by ERR1022465.contigs.RAST.CDS.1568.
- D-glucose [extracellular space] + Phosphoenolpyruvate [cytosol] -> D-Glucose 6-phosphate [cytosol] + Pyruvate [cytosol]. D-glucose transport via PEP:Pyr PTS, encoded by (ERR1022465.contigs.RAST.CDS.2572 and ERR1022465.contigs.RAST.CDS.2572 and ERR1022465.contigs.RAST.CDS.2572) or (unknown gene and ERR1022465.contigs.RAST.CDS.2572 and ERR1022465.contigs.RAST.CDS.2572 and ERR1022465.contigs.RAST.CDS.2572 and ERR1022465.contigs.RAST.CDS.851) or ((ERR1022465.contigs.RAST.CDS.1936 or ERR1022465.contigs.RAST.CDS.2465) and (ERR1022465.contigs.RAST.CDS.2465 or ERR1022465.contigs.RAST.CDS.1936)).
- 4-Aminobutanoate [cytosol] + L-glutamate [extracellular space] <-> 4-Aminobutanoate [extracellular space] + L-glutamate [cytosol]. 4-aminobutyrate/glutamate antiport, encoded by ERR1022465.contigs.RAST.CDS.106 or ERR1022465.contigs.RAST.CDS.1179.
- L-glutamate [extracellular space] + H+ [extracellular space] <-> L-glutamate [cytosol] + H+ [cytosol]. L-glutamate transport via proton symport, reversible, encoded by ERR1022465.contigs.RAST.CDS.1302.
- ATP [cytosol] + Glycyl-L-asparagine [extracellular space] + H2O [cytosol] -> ADP [cytosol] + Glycyl-L-asparagine [cytosol] + H+ [cytosol] + phosphate [cytosol]. Glycyl-L-asparagine transport via ABC system, encoded by (ERR1022465.contigs.RAST.CDS.509 or ERR1022465.contigs.RAST.CDS.1028) or (ERR1022465.contigs.RAST.CDS.1030 or ERR1022465.contigs.RAST.CDS.511) or (ERR1022465.contigs.RAST.CDS.1029 or ERR1022465.contigs.RAST.CDS.510) or (ERR1022465.contigs.RAST.CDS.2691 or ERR1022465.contigs.RAST.CDS.1034 or ERR1022465.contigs.RAST.CDS.1298 or ERR1022465.contigs.RAST.CDS.513 or ERR1022465.contigs.RAST.CDS.1033 or ERR1022465.contigs.RAST.CDS.2226).
- ATP [cytosol] + Glycyl-L-aspartate [extracellular space] + H2O [cytosol] -> ADP [cytosol] + Glycyl-L-aspartate [cytosol] + H+ [cytosol] + phosphate [cytosol]. Glycyl-L-aspartate transport via ABC system, encoded by (ERR1022465.contigs.RAST.CDS.1028 or ERR1022465.contigs.RAST.CDS.509) or (ERR1022465.contigs.RAST.CDS.1030 or ERR1022465.contigs.RAST.CDS.511) or (ERR1022465.contigs.RAST.CDS.1029 or ERR1022465.contigs.RAST.CDS.510) or (ERR1022465.contigs.RAST.CDS.2691 or ERR1022465.contigs.RAST.CDS.1034 or ERR1022465.contigs.RAST.CDS.1298 or ERR1022465.contigs.RAST.CDS.1033 or ERR1022465.contigs.RAST.CDS.513 or ERR1022465.contigs.RAST.CDS.2226).
- glycine betaine [extracellular space] + H+ [extracellular space] <-> glycine betaine [cytosol] + H+ [cytosol]. Glycine betaine transport via proton symport, reversible, encoded by ERR1022465.contigs.RAST.CDS.2441.
- Glycerol 3-phosphate [extracellular space] + H+ [extracellular space] <-> Glycerol 3-phosphate [cytosol] + H+ [cytosol]. glycerol-3-phosphate transport in via proton symport, encoded by ERR1022465.contigs.RAST.CDS.1139.
- ATP [cytosol] + Gly-Cys [extracellular space] + H2O [cytosol] -> ADP [cytosol] + Gly-Cys [cytosol] + H+ [cytosol] + phosphate [cytosol]. Gly-Cys ABC transporter, encoded by (ERR1022465.contigs.RAST.CDS.1028 or ERR1022465.contigs.RAST.CDS.509) or (ERR1022465.contigs.RAST.CDS.1030 or ERR1022465.contigs.RAST.CDS.511) or (ERR1022465.contigs.RAST.CDS.1029 or ERR1022465.contigs.RAST.CDS.510) or (ERR1022465.contigs.RAST.CDS.1033 or ERR1022465.contigs.RAST.CDS.513 or ERR1022465.contigs.RAST.CDS.1298 or ERR1022465.contigs.RAST.CDS.2226 or ERR1022465.contigs.RAST.CDS.2691 or ERR1022465.contigs.RAST.CDS.1034).
- Glycerol [cytosol] <-> Glycerol [extracellular space]. Glycerol Transport via Channel, encoded by ERR1022465.contigs.RAST.CDS.2338.
- ATP [cytosol] + Glycyl-L-glutamine [extracellular space] + H2O [cytosol] -> ADP [cytosol] + Glycyl-L-glutamine [cytosol] + H+ [cytosol] + phosphate [cytosol]. Glycyl-L-glutamine transport via ABC system, encoded by (ERR1022465.contigs.RAST.CDS.1028 or ERR1022465.contigs.RAST.CDS.509) or (ERR1022465.contigs.RAST.CDS.511 or ERR1022465.contigs.RAST.CDS.1030) or (ERR1022465.contigs.RAST.CDS.1029 or ERR1022465.contigs.RAST.CDS.510) or (ERR1022465.contigs.RAST.CDS.2226 or ERR1022465.contigs.RAST.CDS.1298 or ERR1022465.contigs.RAST.CDS.513 or ERR1022465.contigs.RAST.CDS.1033 or ERR1022465.contigs.RAST.CDS.1034 or ERR1022465.contigs.RAST.CDS.2691).